Tyrosine metabolism in an organism that the file does not name
Subsystem of model_carveme (Halo-GEM), a genome-scale metabolic model of an organism that the file does not name. It holds 7 reactions and 4 genes.
The model file names no subsystems; reactions are grouped by the subsystem or pathway that their identifiers have in BiGG, VMH, KEGG or MetaCyc, so a group may be only a fragment of its pathway.

reaction | equation | compartment | EC | gene rule | PMID
4 Hydroxyphenylpyruvateoxygen oxidoreductase | 3-(4-Hydroxyphenyl)pyruvate + O2 → CO2 + Homogentisate | cytosol | 1.13.11.27 | G_g1666 | -
Homogentisateoxygen 1 2 oxidoreductase  decyclizing | O2 + Homogentisate → H+ + 4 Maleylacetoacetate | cytosol | 1.13.11.5 | G_g1649 | -
Maleylacetoacetate isomerase | 4 Maleylacetoacetate → 4 Fumarylacetoacetate | cytosol | 5.2.1.2 | G_g1651 | -
Fumarylacetoacetase | H2O + 4 Fumarylacetoacetate → Acetoacetate + Fumarate + H+ | cytosol | 3.7.1.2 | - | -
4 carboxy 2 hydroxymuconate 6 semialdehyde dehydrogenase | H2O + Nicotinamide adenine dinucleotide + 2-Hydroxy-5-carboxymethylmuconate-Semialdehyde → 2 H+ + Nicotinamide adenine dinucleotide - reduced + 5-Carboxymethyl-2-hydroxymuconate | cytosol | 1.2.1.60 | - | -
5 carboxymethyl 2 hydroxymuconate delta isomerase | 5-Carboxymethyl-2-hydroxymuconate → 5-Carboxy-2-oxohept-3-enedioate | cytosol | 5.3.3.10 | - | -
2-hydroxyhepta-2,4-diene-1,7-dioate isomerase | 2-Hydroxyhepta-2-4-dienedioate ⇌ 2-Oxohept-3-ene-1,7-dioate | cytosol | - | G_g1252 | -

Genes: G_g1666, G_g1649, G_g1252, G_g1651